De Novo Triacylglycerol Biosynthesis TG(18:0/18:0/20:3(5Z,8Z,11Z)) (SMP0018313, PW019188)

Organism: Homo sapiens
Category: Metabolic

Summary:
A triglyceride (TG, triacylglycerol, TAG, or triacylglyceride) is an ester derived from glycerol and three fatty acids. Triglycerides are the main constituents of body fat in humans and other animals, as well as vegetable fat. They are also present in the blood to enable the bidirectional transference of adipose fat and blood glucose from the liver, and are a major component of human skin oils. (Wikipedia) De novo biosynthesis of triglycerides is also known as the phosphatidic acid pathway, and it is mainly associated with the liver and adipose tissue. All membrane-localized enzymes are coloured dark green in the image. First, dihydroxyacetone phosphate (or glycerone phosphate) from glycolysis is used by the cytosolic enzyme glycerol-3-phosphate dehydrogenase [NAD(+)] to synthesize sn-glycerol 3-phosphate. Second, the mitochondrial outer membrane enzyme glycerol-3-phosphate acyltransferase esterifies an acyl-group to the sn-1 position of sn-glycerol 3-phosphate to form 1-acyl-sn-glycerol 3-phosphate (lysophosphatidic acid or LPA). The next three steps are localized to the endoplasmic reticulum membrane. The enzyme 1-acyl-sn-glycerol-3-phosphate acyltransferase converts LPA into phosphatidic acid (1,2-diacyl-sn-glycerol 3-phosphate) by esterifying an acyl-group to the sn-2 position of the glycerol backbone. Next, magnesium-dependent phosphatidate phosphatase catalyzes the conversion of phosphatidic acid into diacylglycerol. Last, the enzyme diacylglycerol O-acyltransferase synthesizes triacylglycerol from diacylglycerol and a fatty acyl-CoA.

Reactions:
1. NADH + Dihydroxyacetone phosphate + Hydrogen Ion => NAD + Glycerol 3-phosphate; catalyst: Glycerol-3-phosphate dehydrogenase [NAD(+)], cytoplasmic (GPD1)
2. Stearoyl-CoA + Glycerol 3-phosphate => Coenzyme A + LPA(18:0/0:0); catalyst: Glycerol-3-phosphate acyltransferase 1, mitochondrial (GPAM)
3. Stearoyl-CoA + LPA(18:0/0:0) => Coenzyme A + PA(18:0/18:0); catalyst: 1-acyl-sn-glycerol-3-phosphate acyltransferase alpha (AGPAT1)
4. Water + PA(18:0/18:0) => DG(18:0/18:0/0:0) + Phosphate; catalyst: Phosphatidate phosphatase LPIN1 (LPIN1)
5. DG(18:0/18:0/0:0) + Meadoyl-CoA => Coenzyme A + TG(18:0/18:0/20:3(5Z,8Z,11Z)); catalyst: Diacylglycerol O-acyltransferase 1 (DGAT1)

Linked pathways:
Glycolysis via Dihydroxyacetone phosphate

Proteins:
Glycerol-3-phosphate acyltransferase 1, mitochondrial (GPAM, Q9HCL2); Glycerol-3-phosphate dehydrogenase [NAD(+)], cytoplasmic (GPD1, P21695); 1-acyl-sn-glycerol-3-phosphate acyltransferase alpha (AGPAT1, Q99943); Diacylglycerol O-acyltransferase 1 (DGAT1, O75907); Phosphatidate phosphatase LPIN1 (LPIN1, Q14693)

Metabolites:
Coenzyme A; DG(18:0/18:0/0:0); Dihydroxyacetone phosphate; Glycerol 3-phosphate; Hydrogen Ion; LPA(18:0/0:0); Meadoyl-CoA; NAD; NADH; PA(18:0/18:0); Phosphate; Stearoyl-CoA; TG(18:0/18:0/20:3(5Z,8Z,11Z)); Water

References:
PMID 18238778, PMID 21873652, PMID 16214399, PMID 8944226, PMID 24549054, PMID 7772607, PMID 14702039, PMID 17974005